AGORA 1.03 Fusobacterium necrophorum D12: Glycerophospholipid metabolism
Organism: Fusobacterium necrophorum D12
134 reactions and 20 genes.

1. 14-methyl-hexa-decanoyl-ACP[acyl-carrier-protein] transferase
   14-methyl-hexa-decanoyl-ACP + Coenzyme A <-> acyl carrier protein + fa12coa,Anteiso-C17:0 CoA Anteisoheptadecanoyl-CoA  (cytosol)
   Genes: 556263.3.peg.26

2. 2-methylbutanoyl-CoA[acyl-carrier-protein] transferase
   2-methylbutanoyl-CoA(4-) + acyl carrier protein <-> 2-methylbutanoyl-ACP,2-methylbutyryl-ACP + Coenzyme A  (cytosol)
   Genes: 556263.3.peg.26

3. 12-methyl-tetra-decanoyl-ACP[acyl-carrier-protein] transferase
   12-methyl-tetra-decanoyl-ACP + Coenzyme A <-> acyl carrier protein + fa4coa,Anteiso-C15:0 CoA Anteisopentadecanoyl-CoA  (cytosol)
   Genes: 556263.3.peg.26

4. 2-methylpropionyl-CoA[acyl-carrier-protein] transferase
   acyl carrier protein + isobutyryl-CoA(4-) <-> 2-methylpropionyl-ACP,isobutyryl-ACP + Coenzyme A  (cytosol)
   Genes: 556263.3.peg.26

5. 14-methyl-pentadecanoyl-ACP[acyl-carrier-protein] transferase
   14-methyl-pentadecanoyl-ACP + Coenzyme A <-> acyl carrier protein + fa6coa,Iso-C16:0 CoA Isohexadecanoyl-CoA  (cytosol)
   Genes: 556263.3.peg.26

6. 15-methyl-hexa-decanoyl-ACP[acyl-carrier-protein] transferase
   15-methyl-hexa-decanoyl-ACP + Coenzyme A <-> acyl carrier protein + fa11coa, Iso-C17:0 CoA Isoheptadecanoyl-CoA  (cytosol)
   Genes: 556263.3.peg.26

7. 13-methyl-tetra-decanoyl-ACP[acyl-carrier-protein] transferase
   13-methyl-tetra-decanoyl-ACP + Coenzyme A <-> acyl carrier protein + fa3coa,Iso-C15:0 CoA Isopentadecanoyl-CoA  (cytosol)
   Genes: 556263.3.peg.26

8. 12-methyl-tridecanoyl-ACP[acyl-carrier-protein] transferase
   12-methyl-tridecanoyl-ACP + Coenzyme A <-> acyl carrier protein + fa1coa,Iso-C14:0 CoA Isotetradecanoyl-CoA  (cytosol)
   Genes: 556263.3.peg.26

9. 3-methylbutanoyl-CoA[acyl-carrier-protein] transferase
   acyl carrier protein + Isovaleryl-CoA <-> 3-methylbutanoyl-ACP,isovaleryl-ACP + Coenzyme A  (cytosol)
   Genes: 556263.3.peg.26

10. hexadecanoyl-ACP[acyl-carrier-protein] transferase
   Coenzyme A + Palmitoyl-ACP (n-C16:0ACP) <-> acyl carrier protein + Palmitoyl-CoA (n-C16:0CoA)  (cytosol)
   Genes: 556263.3.peg.26

11. stearyl-ACP[acyl-carrier-protein] transferase
   Coenzyme A + Octadecanoyl-ACP (n-C18:0ACP) <-> acyl carrier protein + Stearoyl-CoA (n-C18:0CoA)  (cytosol)
   Genes: 556263.3.peg.26

12. tetradecanoyl-ACP[acyl-carrier-protein] transferase
   Coenzyme A + Myristoyl-ACP (n-C14:0ACP) <-> acyl carrier protein + Tetradecanoyl-CoA (n-C14:0CoA)  (cytosol)
   Genes: 556263.3.peg.26

13. myristoyl-1-acylglycerol-3-phosphate O-acyltransferase
   1-tetradecanoyl-sn-glycerol 3-phosphate + Tetradecanoyl-CoA (n-C14:0CoA) -> Coenzyme A + 1,2-ditetradecanoyl-sn-glycerol 3-phosphate  (cytosol)
   Genes: 556263.3.peg.1119 or (556263.3.peg.1829 and 556263.3.peg.1830)

14. CDP-diacylglycerol synthetase (n-C14:0), EC 2.7.7.41
   CTP + proton + 1,2-ditetradecanoyl-sn-glycerol 3-phosphate -> CDP-1,2-ditetradecanoylglycerol + Diphosphate  (cytosol)
   Genes: 556263.3.peg.1120 or 556263.3.peg.1708

15. Phosphatidylglycerol synthase (n-C14:0)
   CDP-1,2-ditetradecanoylglycerol + Glycerol 3-phosphate -> CMP + proton + Phosphatidylglycerophosphate (ditetradecanoyl, n-C14:0)  (cytosol)
   Genes: 556263.3.peg.1152 or 556263.3.peg.1175

16. phosphatidylglycerol phosphate phosphatase (n-C14:0)
   Water + Phosphatidylglycerophosphate (ditetradecanoyl, n-C14:0) -> Phosphatidylglycerol (ditetradecanoyl, n-C14:0) + hydrogenphosphate  (cytosol)
   Genes: 556263.3.peg.625 or 556263.3.peg.817

17. myristoyl-cardiolipin synthase
   2 Phosphatidylglycerol (ditetradecanoyl, n-C14:0) <-> cardiolipin (tetratetradecanoyl, n-C14:0) + Glycerol  (cytosol)
   Genes: 556263.3.peg.1261

18. palmitoyl-cardiolipin synthase
   2 Phosphatidylglycerol (dihexadecanoyl, n-C16:0) <-> cardiolipin (tetrahexadecanoyl, n-C16:0) + Glycerol  (cytosol)
   Genes: 556263.3.peg.1261

19. stearoyl-cardiolipin synthase
   2 Phosphatidylglycerol (dioctadecanoyl, n-C18:0) <-> cardiolipin (tetraoctadecanoyl, n-C18:0) + Glycerol  (cytosol)
   Genes: 556263.3.peg.1261

20. anteisopentadecanoyl-cardiolipin synthase
   2 Phosphatidylglycerol (12-methyl-tetradecanoyl, anteiso-C15) <-> cardiolipin (12-methyl-tetradecanoyl, anteiso-C15) + Glycerol  (cytosol)
   Genes: 556263.3.peg.1261

21. anteisoheptadecanoyl-cardiolipin synthase
   2 Phosphatidylglycerol (14-methyl-hexadecanoyl, anteiso-C17) <-> cardiolipin (14-methyl-hexadecanoyl, anteiso-C17) + Glycerol  (cytosol)
   Genes: 556263.3.peg.1261

22. isotetradecanoyl-cardiolipin synthase
   2 Phosphatidylglycerol (12-methyltridecanoyl, iso-C14) <-> cardiolipin (12-methyl-tridecanoyl, iso-C14) + Glycerol  (cytosol)
   Genes: 556263.3.peg.1261

23. isopentadecanoyl-cardiolipin synthase
   2 Phosphatidylglycerol (13-methyltetradecanoyl, iso-C15) <-> cardiolipin (13-methyl-tetradecanoyl, iso-C15) + Glycerol  (cytosol)
   Genes: 556263.3.peg.1261

24. isohexadecanoyl-cardiolipin synthase
   2 Phosphatidylglycerol (14-methylpentadecanoyl, iso-C16) <-> cardiolipin (14-methyl-pentadecanoyl, iso-C16) + Glycerol  (cytosol)
   Genes: 556263.3.peg.1261

25. isoheptadecanoyl-cardiolipin synthase
   2 Phosphatidylglycerol (15-methyl-hexadecanoyl, iso-C17) <-> cardiolipin (15-methyl-hexadecanoyl, iso-C17) + Glycerol  (cytosol)
   Genes: 556263.3.peg.1261

26. Glycerol Kinase, EC 2.7.1.30
   ATP + Glycerol -> ADP + Glycerol 3-phosphate + proton  (cytosol)
   Genes: 556263.3.peg.1209

27. glycerol-3-phosphate acyltransferase (C12:0), EC 2.3.1.15
   Dodecanoyl-ACP (n-C12:0ACP) + Glycerol 3-phosphate -> 1-acyl-sn-glycerol 3-phosphate(2-) + acyl carrier protein  (cytosol)
   Genes: 556263.3.peg.24 and 556263.3.peg.695

28. 1-tetradecanoyl-sn-glycerol 3-phosphate O-acyltransferase (n-C12:0), EC 2.3.1.51
   1-acyl-sn-glycerol 3-phosphate(2-) + Dodecanoyl-ACP (n-C12:0ACP) -> acyl carrier protein + 1,2-didodecanoyl-sn-glycerol 3-phosphate  (cytosol)
   Genes: 556263.3.peg.1119 or (556263.3.peg.1829 and 556263.3.peg.1830)

29. CDP-diacylglycerol synthetase (n-C12:0), EC 2.7.7.41
   CTP + proton + 1,2-didodecanoyl-sn-glycerol 3-phosphate -> CDP-1,2-didodecanoylglycerol + Diphosphate  (cytosol)
   Genes: 556263.3.peg.1120 or 556263.3.peg.1708

30. Phosphatidylglycerol synthase (n-C12:0), EC 2.7.8.5
   CDP-1,2-didodecanoylglycerol + Glycerol 3-phosphate -> CMP + proton + Phosphatidylglycerophosphate (didodecanoyl, n-C12:0)  (cytosol)
   Genes: 556263.3.peg.1152 or 556263.3.peg.1175

31. phosphatidylglycerol phosphate phosphatase (n-C14:0), EC 3.1.3.27
   Water + Phosphatidylglycerophosphate (didodecanoyl, n-C12:0) -> Phosphatidylglycerol (didodecanoyl, n-C12:0) + hydrogenphosphate  (cytosol)
   Genes: 556263.3.peg.625 or 556263.3.peg.817

32. Phosphatidylserine syntase (n-C12:0), EC 2.7.8.8
   CDP-1,2-didodecanoylglycerol + L-serine -> CMP + proton + phosphatidylserine (didodecanoyl, n-C12:0)  (cytosol)
   Genes: 556263.3.peg.1415

33. Phosphatidylserine decarboxylase (n-C12:0), EC 4.1.1.65
   proton + phosphatidylserine (didodecanoyl, n-C12:0) -> carbon dioxide + phosphatidylethanolamine (didodecanoyl, n-C12:0)  (cytosol)
   Genes: 556263.3.peg.58

34. glycerol-3-phosphate acyltransferase (C14:0), EC 2.3.1.15
   Glycerol 3-phosphate + Myristoyl-ACP (n-C14:0ACP) -> 1-tetradecanoyl-sn-glycerol 3-phosphate + acyl carrier protein  (cytosol)
   Genes: 556263.3.peg.24 and 556263.3.peg.695

35. 1-tetradecanoyl-sn-glycerol 3-phosphate O-acyltransferase (n-C14:0), EC 2.3.1.51
   1-tetradecanoyl-sn-glycerol 3-phosphate + Myristoyl-ACP (n-C14:0ACP) -> acyl carrier protein + 1,2-ditetradecanoyl-sn-glycerol 3-phosphate  (cytosol)
   Genes: 556263.3.peg.1119 or (556263.3.peg.1829 and 556263.3.peg.1830)

36. glycerol-3-phosphate acyltransferase (C14:1), EC 2.3.1.15
   Glycerol 3-phosphate + cis-tetradec-7-enoyl-[acyl-carrier protein] (n-C14:1) -> 1-tetradec-7-enoyl-sn-glycerol 3-phosphate + acyl carrier protein  (cytosol)
   Genes: 556263.3.peg.24 and 556263.3.peg.695

37. 1-tetradec-7-enoyl-sn-glycerol 3-phosphate O-acyltransferase (n-C14:1), EC 2.3.1.51
   1-tetradec-7-enoyl-sn-glycerol 3-phosphate + cis-tetradec-7-enoyl-[acyl-carrier protein] (n-C14:1) -> acyl carrier protein + 1,2-ditetradec-7-enoyl-sn-glycerol 3-phosphate  (cytosol)
   Genes: 556263.3.peg.1119 or (556263.3.peg.1829 and 556263.3.peg.1830)

38. CDP-diacylglycerol synthetase (n-C14:1), EC 2.7.7.41
   CTP + proton + 1,2-ditetradec-7-enoyl-sn-glycerol 3-phosphate -> CDP-1,2-ditetradec-7-enoylglycerol + Diphosphate  (cytosol)
   Genes: 556263.3.peg.1120 or 556263.3.peg.1708

39. Phosphatidylglycerol synthase (n-C14:1)
   CDP-1,2-ditetradec-7-enoylglycerol + Glycerol 3-phosphate -> CMP + proton + Phosphatidylglycerophosphate (ditetradec-7-enoyl, n-C14:1)  (cytosol)
   Genes: 556263.3.peg.1152 or 556263.3.peg.1175

40. phosphatidylglycerol phosphate phosphatase (n-C14:1)
   Water + Phosphatidylglycerophosphate (ditetradec-7-enoyl, n-C14:1) -> Phosphatidylglycerol (ditetradec-7-enoyl, n-C14:1) + hydrogenphosphate  (cytosol)
   Genes: 556263.3.peg.625 or 556263.3.peg.817

41. Phosphatidylserine syntase (n-C14:1)
   CDP-1,2-ditetradec-7-enoylglycerol + L-serine -> CMP + proton + phosphatidylserine (ditetradec-7-enoyl, n-C14:1)  (cytosol)
   Genes: 556263.3.peg.1415

42. Phosphatidylserine decarboxylase (n-C14:1)
   proton + phosphatidylserine (ditetradec-7-enoyl, n-C14:1) -> carbon dioxide + phosphatidylethanolamine (ditetradec-7-enoyl, n-C14:1)  (cytosol)
   Genes: 556263.3.peg.58

43. glycerol-3-phosphate acyltransferase (C16:0), EC 2.3.1.15
   Glycerol 3-phosphate + Palmitoyl-ACP (n-C16:0ACP) -> 1-hexadecanoyl-sn-glycerol 3-phosphate + acyl carrier protein  (cytosol)
   Genes: 556263.3.peg.24 and 556263.3.peg.695

44. palmitoyl-1-acylglycerol-3-phosphate O-acyltransferase
   1-hexadecanoyl-sn-glycerol 3-phosphate + Palmitoyl-CoA (n-C16:0CoA) -> Coenzyme A + 1,2-dihexadecanoyl-sn-glycerol 3-phosphate  (cytosol)
   Genes: 556263.3.peg.1119 or (556263.3.peg.1829 and 556263.3.peg.1830)

45. CDP-diacylglycerol synthetase (n-C16:0), EC 2.7.7.41
   CTP + proton + 1,2-dihexadecanoyl-sn-glycerol 3-phosphate -> CDP-1,2-dihexadecanoylglycerol + Diphosphate  (cytosol)
   Genes: 556263.3.peg.1120 or 556263.3.peg.1708

46. Phosphatidylglycerol synthase (n-C16:0), EC 2.7.8.5
   CDP-1,2-dihexadecanoylglycerol + Glycerol 3-phosphate -> CMP + proton + Phosphatidylglycerophosphate (dihexadecanoyl, n-C16:0)  (cytosol)
   Genes: 556263.3.peg.1152 or 556263.3.peg.1175

47. phosphatidylglycerol phosphate phosphatase (n-C16:0), EC 3.1.3.27
   Water + Phosphatidylglycerophosphate (dihexadecanoyl, n-C16:0) -> Phosphatidylglycerol (dihexadecanoyl, n-C16:0) + hydrogenphosphate  (cytosol)
   Genes: 556263.3.peg.625 or 556263.3.peg.817

48. Phosphatidylserine syntase (n-C16:0), EC 2.7.8.8
   CDP-1,2-dihexadecanoylglycerol + L-serine -> CMP + proton + phosphatidylserine (dihexadecanoyl, n-C16:0)  (cytosol)
   Genes: 556263.3.peg.1415

49. Phosphatidylserine decarboxylase (n-C16:0), EC 4.1.1.65
   proton + phosphatidylserine (dihexadecanoyl, n-C16:0) -> carbon dioxide + phosphatidylethanolamine (dihexadecanoyl, n-C16:0)  (cytosol)
   Genes: 556263.3.peg.58

50. 1-hexadecanoyl-sn-glycerol 3-phosphate O-acyltransferase (n-C16:0), EC 2.3.1.51
   1-hexadecanoyl-sn-glycerol 3-phosphate + Palmitoyl-ACP (n-C16:0ACP) -> acyl carrier protein + 1,2-dihexadecanoyl-sn-glycerol 3-phosphate  (cytosol)
   Genes: 556263.3.peg.1119 or (556263.3.peg.1829 and 556263.3.peg.1830)

51. glycerol-3-phosphate acyltransferase (C16:1), EC 2.3.1.15
   Glycerol 3-phosphate + cis-hexadec-9-enoyl-[acyl-carrier protein] (n-C16:1) -> 1-hexadec-9-enoyl-sn-glycerol 3-phosphate + acyl carrier protein  (cytosol)
   Genes: 556263.3.peg.24 and 556263.3.peg.695

52. 1-hexadec-7-enoyl-sn-glycerol 3-phosphate O-acyltransferase (n-C16:1), EC 2.3.1.51
   1-hexadec-9-enoyl-sn-glycerol 3-phosphate + cis-hexadec-9-enoyl-[acyl-carrier protein] (n-C16:1) -> acyl carrier protein + 1,2-dihexadec-9-enoyl-sn-glycerol 3-phosphate  (cytosol)
   Genes: 556263.3.peg.1119 or (556263.3.peg.1829 and 556263.3.peg.1830)

53. CDP-diacylglycerol synthetase (n-C16:1), EC 2.7.7.41
   CTP + proton + 1,2-dihexadec-9-enoyl-sn-glycerol 3-phosphate -> CDP-1,2-dihexadec-9-enoylglycerol + Diphosphate  (cytosol)
   Genes: 556263.3.peg.1120 or 556263.3.peg.1708

54. Phosphatidylglycerol synthase (n-C16:1), EC 2.7.8.5
   CDP-1,2-dihexadec-9-enoylglycerol + Glycerol 3-phosphate -> CMP + proton + Phosphatidylglycerophosphate (dihexadec-9-enoyl, n-C16:1)  (cytosol)
   Genes: 556263.3.peg.1152 or 556263.3.peg.1175

55. phosphatidylglycerol phosphate phosphatase (n-C16:1), EC 3.1.3.27
   Water + Phosphatidylglycerophosphate (dihexadec-9-enoyl, n-C16:1) -> Phosphatidylglycerol (dihexadec-9-enoyl, n-C16:1) + hydrogenphosphate  (cytosol)
   Genes: 556263.3.peg.625 or 556263.3.peg.817

56. Phosphatidylserine syntase (n-C16:1), EC 2.7.8.8
   CDP-1,2-dihexadec-9-enoylglycerol + L-serine -> CMP + proton + phosphatidylserine (dihexadec-9-enoyl, n-C16:1)  (cytosol)
   Genes: 556263.3.peg.1415

57. Phosphatidylserine decarboxylase (n-C16:1), EC 4.1.1.65
   proton + phosphatidylserine (dihexadec-9-enoyl, n-C16:1) -> carbon dioxide + phosphatidylethanolamine (dihexadec-9enoyl, n-C16:1)  (cytosol)
   Genes: 556263.3.peg.58

58. glycerol-3-phosphate acyltransferase (C18:0), EC 2.3.1.15
   Glycerol 3-phosphate + Octadecanoyl-ACP (n-C18:0ACP) -> 1-octadecanoyl-sn-glycerol 3-phosphate + acyl carrier protein  (cytosol)
   Genes: 556263.3.peg.24 and 556263.3.peg.695

59. stearoyl-1-acylglycerol-3-phosphate O-acyltransferase
   1-octadecanoyl-sn-glycerol 3-phosphate + Stearoyl-CoA (n-C18:0CoA) -> Coenzyme A + 1,2-dioctadecanoyl-sn-glycerol 3-phosphate  (cytosol)
   Genes: 556263.3.peg.1119 or (556263.3.peg.1829 and 556263.3.peg.1830)

60. CDP-diacylglycerol synthetase (n-C18:0), EC 2.7.7.41
   CTP + proton + 1,2-dioctadecanoyl-sn-glycerol 3-phosphate -> CDP-1,2-dioctadecanoylglycerol + Diphosphate  (cytosol)
   Genes: 556263.3.peg.1120 or 556263.3.peg.1708

61. Phosphatidylglycerol synthase (n-C18:0), EC 2.7.8.5
   CDP-1,2-dioctadecanoylglycerol + Glycerol 3-phosphate -> CMP + proton + Phosphatidylglycerophosphate (dioctadecanoyl, n-C18:0)  (cytosol)
   Genes: 556263.3.peg.1152 or 556263.3.peg.1175

62. phosphatidylglycerol phosphate phosphatase (n-C18:0), EC 3.1.3.27
   Water + Phosphatidylglycerophosphate (dioctadecanoyl, n-C18:0) -> Phosphatidylglycerol (dioctadecanoyl, n-C18:0) + hydrogenphosphate  (cytosol)
   Genes: 556263.3.peg.625 or 556263.3.peg.817

63. Phosphatidylserine syntase (n-C18:0), EC 2.7.8.8
   CDP-1,2-dioctadecanoylglycerol + L-serine -> CMP + proton + phosphatidylserine (dioctadecanoyl, n-C18:0)  (cytosol)
   Genes: 556263.3.peg.1415

64. Phosphatidylserine decarboxylase (n-C18:0), EC 4.1.1.65
   proton + phosphatidylserine (dioctadecanoyl, n-C18:0) -> carbon dioxide + phosphatidylethanolamine (dioctadecanoyl, n-C18:0)  (cytosol)
   Genes: 556263.3.peg.58

65. 1-octadecanoyl-sn-glycerol 3-phosphate O-acyltransferase (n-C18:0), EC 2.3.1.51
   1-octadecanoyl-sn-glycerol 3-phosphate + Octadecanoyl-ACP (n-C18:0ACP) -> acyl carrier protein + 1,2-dioctadecanoyl-sn-glycerol 3-phosphate  (cytosol)
   Genes: 556263.3.peg.1119 or (556263.3.peg.1829 and 556263.3.peg.1830)

66. glycerol-3-phosphate acyltransferase (C18:1), EC 2.3.1.15
   Glycerol 3-phosphate + cis-octadec-11-enoyl-[acyl-carrier protein] (n-C18:1) -> 1-octadec-11-enoyl-sn-glycerol 3-phosphate + acyl carrier protein  (cytosol)
   Genes: 556263.3.peg.24 and 556263.3.peg.695

67. 1-octadec-7-enoyl-sn-glycerol 3-phosphate O-acyltransferase (n-C18:1), EC 2.3.1.51
   1-octadec-11-enoyl-sn-glycerol 3-phosphate + cis-octadec-11-enoyl-[acyl-carrier protein] (n-C18:1) -> acyl carrier protein + 1,2-dioctadec-11-enoyl-sn-glycerol 3-phosphate  (cytosol)
   Genes: 556263.3.peg.1119 or (556263.3.peg.1829 and 556263.3.peg.1830)

68. CDP-diacylglycerol synthetase (n-C18:1), EC 2.7.7.41
   CTP + proton + 1,2-dioctadec-11-enoyl-sn-glycerol 3-phosphate -> CDP-1,2-dioctadec-11-enoylglycerol + Diphosphate  (cytosol)
   Genes: 556263.3.peg.1120 or 556263.3.peg.1708

69. Phosphatidylglycerol synthase (n-C18:1), EC 2.7.8.5
   CDP-1,2-dioctadec-11-enoylglycerol + Glycerol 3-phosphate -> CMP + proton + Phosphatidylglycerophosphate (dioctadec-11-enoyl, n-C18:1)  (cytosol)
   Genes: 556263.3.peg.1152 or 556263.3.peg.1175

70. phosphatidylglycerol phosphate phosphatase (n-C18:1), EC 3.1.3.27
   Water + Phosphatidylglycerophosphate (dioctadec-11-enoyl, n-C18:1) -> Phosphatidylglycerol (dioctadec-11-enoyl, n-C18:1) + hydrogenphosphate  (cytosol)
   Genes: 556263.3.peg.625 or 556263.3.peg.817

71. Phosphatidylserine syntase (n-C18:1), EC 2.7.8.8
   CDP-1,2-dioctadec-11-enoylglycerol + L-serine -> CMP + proton + phosphatidylserine (dioctadec-11-enoyl, n-C18:1)  (cytosol)
   Genes: 556263.3.peg.1415

72. Phosphatidylserine decarboxylase (n-C18:1), EC 4.1.1.65
   proton + phosphatidylserine (dioctadec-11-enoyl, n-C18:1) -> carbon dioxide + phosphatidylethanolamine (dioctadec-11-enoyl, n-C18:1)  (cytosol)
   Genes: 556263.3.peg.58

73. anteisopentadecanoyl-glycerol-3-phosphate O-acyltransferase
   fa4coa,Anteiso-C15:0 CoA Anteisopentadecanoyl-CoA + Glycerol 3-phosphate + proton -> 1-anteisopentadecanoyl-sn-glycerol 3-phosphate (12-methyl-tetradecanoyl, anteiso-C15) + Coenzyme A  (cytosol)
   Genes: 556263.3.peg.24 and 556263.3.peg.695

74. anteisopentadecanoyl-1-acylglycerol-3-phosphate O-acyltransferase
   1-anteisopentadecanoyl-sn-glycerol 3-phosphate (12-methyl-tetradecanoyl, anteiso-C15) + fa4coa,Anteiso-C15:0 CoA Anteisopentadecanoyl-CoA -> Coenzyme A + proton + 1,2-dianteisopentadecanoyl-sn-glycerol 3-phosphate (12-methyl-tetradecanoyl, anteiso-C15)  (cytosol)
   Genes: 556263.3.peg.1119 or (556263.3.peg.1829 and 556263.3.peg.1830)

75. anteisopentadecanoyl-phosphatidate cytidylyltransferase
   CTP + proton + 1,2-dianteisopentadecanoyl-sn-glycerol 3-phosphate (12-methyl-tetradecanoyl, anteiso-C15) -> CDP-1,2-dianteisopentadecanoylglycerol (12-methyl-tetradecanoyl, anteiso-C15) + Diphosphate  (cytosol)
   Genes: 556263.3.peg.1120 or 556263.3.peg.1708

76. anteisopentadecanoyl-CDPdiacylglycerolsn-glycerol-3-phosphate 3-phosphatidyltransferase
   CDP-1,2-dianteisopentadecanoylglycerol (12-methyl-tetradecanoyl, anteiso-C15) + Glycerol 3-phosphate -> CMP + proton + Phosphatidylglycerophosphate (12-methyl-tetradecanoyl, anteiso-C15)  (cytosol)
   Genes: 556263.3.peg.1152 or 556263.3.peg.1175

77. anteisopentadecanoyl-Phosphatidylglycerophosphate phosphohydrolase
   Water + Phosphatidylglycerophosphate (12-methyl-tetradecanoyl, anteiso-C15) -> Phosphatidylglycerol (12-methyl-tetradecanoyl, anteiso-C15) + hydrogenphosphate  (cytosol)
   Genes: 556263.3.peg.625 or 556263.3.peg.817

78. anteisopentadecanoyl-CDPdiacylglycerol-serine O-phosphatidyltransferase
   CDP-1,2-dianteisopentadecanoylglycerol (12-methyl-tetradecanoyl, anteiso-C15) + L-serine -> CMP + proton + Phosphatidylserine (12-methyl-tetradecanoyl, anteiso-C15)  (cytosol)
   Genes: 556263.3.peg.1415

79. anteisopentadecanoyl-phosphatidylserine decarboxylase
   proton + Phosphatidylserine (12-methyl-tetradecanoyl, anteiso-C15) -> carbon dioxide + Phosphatidylethanolamine (12-methyl-tetradecanoyl, anteiso-C15)  (cytosol)
   Genes: 556263.3.peg.58

80. anteisoheptadecanoyl-glycerol-3-phosphate O-acyltransferase
   fa12coa,Anteiso-C17:0 CoA Anteisoheptadecanoyl-CoA + Glycerol 3-phosphate -> 1-anteisoheptadecanoyl-sn-glycerol 3-phosphate (14-methyl-hexadecanoyl, anteiso-C17) + Coenzyme A  (cytosol)
   Genes: 556263.3.peg.24 and 556263.3.peg.695

81. anteisoheptadecanoyl-1-acylglycerol-3-phosphate O-acyltransferase
   1-anteisoheptadecanoyl-sn-glycerol 3-phosphate (14-methyl-hexadecanoyl, anteiso-C17) + fa12coa,Anteiso-C17:0 CoA Anteisoheptadecanoyl-CoA -> Coenzyme A + 1,2-dianteisoheptadecanoyl-sn-glycerol 3-phosphate (14-methyl-hexadecanoyl, anteiso-C17)  (cytosol)
   Genes: 556263.3.peg.1119 or (556263.3.peg.1829 and 556263.3.peg.1830)

82. anteisoheptadecanoyl-phosphatidate cytidylyltransferase
   CTP + proton + 1,2-dianteisoheptadecanoyl-sn-glycerol 3-phosphate (14-methyl-hexadecanoyl, anteiso-C17) -> CDP-1,2-dianteisoheptadecanoylglycerol (14-methyl-hexadecanoyl, anteiso-C17) + Diphosphate  (cytosol)
   Genes: 556263.3.peg.1120 or 556263.3.peg.1708

83. anteisoheptadecanoyl-CDPdiacylglycerolsn-glycerol-3-phosphate 3-phosphatidyltransferase
   CDP-1,2-dianteisoheptadecanoylglycerol (14-methyl-hexadecanoyl, anteiso-C17) + Glycerol 3-phosphate -> CMP + proton + Phosphatidylglycerophosphate (14-methyl-hexadecanoyl, anteiso-C17)  (cytosol)
   Genes: 556263.3.peg.1152 or 556263.3.peg.1175

84. anteisoheptadecanoyl-Phosphatidylglycerophosphate phosphohydrolase
   Water + Phosphatidylglycerophosphate (14-methyl-hexadecanoyl, anteiso-C17) -> Phosphatidylglycerol (14-methyl-hexadecanoyl, anteiso-C17) + hydrogenphosphate  (cytosol)
   Genes: 556263.3.peg.625 or 556263.3.peg.817

85. anteisoheptadecanoyl-CDPdiacylglycerol-serine O-phosphatidyltransferase
   CDP-1,2-dianteisoheptadecanoylglycerol (14-methyl-hexadecanoyl, anteiso-C17) + L-serine -> CMP + proton + Phosphatidylserine (14-methyl-hexadecanoyl, anteiso-C17)  (cytosol)
   Genes: 556263.3.peg.1415

86. anteisoheptadecanoyl-phosphatidylserine decarboxylase
   proton + Phosphatidylserine (14-methyl-hexadecanoyl, anteiso-C17) -> carbon dioxide + Phosphatidylethanolamine (14-methyl-hexadecanoyl, anteiso-C17)  (cytosol)
   Genes: 556263.3.peg.58

87. isotetradecanoyl-glycerol-3-phosphate O-acyltransferase
   Glycerol 3-phosphate + proton + fa1coa,Iso-C14:0 CoA Isotetradecanoyl-CoA -> 1-isotetradecanoyl-sn-glycerol 3-phosphate (12-methyl-tridecanoyl, iso-C14) + Coenzyme A  (cytosol)
   Genes: 556263.3.peg.24 and 556263.3.peg.695

88. isotetradecanoyl-1-acylglycerol-3-phosphate O-acyltransferase
   1-isotetradecanoyl-sn-glycerol 3-phosphate (12-methyl-tridecanoyl, iso-C14) + fa1coa,Iso-C14:0 CoA Isotetradecanoyl-CoA -> Coenzyme A + proton + 1,2-diisotetradecanoyl-sn-glycerol 3-phosphate (12-methyl-tridecanoyl, iso-C14)  (cytosol)
   Genes: 556263.3.peg.1119 or (556263.3.peg.1829 and 556263.3.peg.1830)

89. isotetradecanoyl-phosphatidate cytidylyltransferase
   CTP + proton + 1,2-diisotetradecanoyl-sn-glycerol 3-phosphate (12-methyl-tridecanoyl, iso-C14) -> CDP-1,2-diisotetradecanoylglycerol (12-methyl-tridecanoyl, iso-C14) + Diphosphate  (cytosol)
   Genes: 556263.3.peg.1120 or 556263.3.peg.1708

90. isotetradecanoyl-CDPdiacylglycerolsn-glycerol-3-phosphate 3-phosphatidyltransferase
   CDP-1,2-diisotetradecanoylglycerol (12-methyl-tridecanoyl, iso-C14) + Glycerol 3-phosphate -> CMP + proton + Phosphatidylglycerophosphate (12-methyltridecanoyl, iso-C14)  (cytosol)
   Genes: 556263.3.peg.1152 or 556263.3.peg.1175

91. isotetradecanoyl-Phosphatidylglycerophosphate phosphohydrolase
   Water + Phosphatidylglycerophosphate (12-methyltridecanoyl, iso-C14) -> Phosphatidylglycerol (12-methyltridecanoyl, iso-C14) + hydrogenphosphate  (cytosol)
   Genes: 556263.3.peg.625 or 556263.3.peg.817

92. isotetradecanoyl-CDPdiacylglycerol-serine O-phosphatidyltransferase
   CDP-1,2-diisotetradecanoylglycerol (12-methyl-tridecanoyl, iso-C14) + L-serine -> CMP + proton + Phosphatidylserine (12-methyl-tridecanoyl, iso-C14)  (cytosol)
   Genes: 556263.3.peg.1415

93. isotetradecanoyl-phosphatidylserine decarboxylase
   proton + Phosphatidylserine (12-methyl-tridecanoyl, iso-C14) -> carbon dioxide + Phosphatidylethanolamine (12-methyl-tridecanoyl, iso-C14)  (cytosol)
   Genes: 556263.3.peg.58

94. isopentadecanoyl-glycerol-3-phosphate O-acyltransferase
   Glycerol 3-phosphate + proton + fa3coa,Iso-C15:0 CoA Isopentadecanoyl-CoA -> 1-isopentadecanoyl-sn-glycerol 3-phosphate (13-methyl-tetradecanoyl, iso-C15) + Coenzyme A  (cytosol)
   Genes: 556263.3.peg.24 and 556263.3.peg.695

95. isopentadecanoyl-1-acylglycerol-3-phosphate O-acyltransferase
   1-isopentadecanoyl-sn-glycerol 3-phosphate (13-methyl-tetradecanoyl, iso-C15) + fa3coa,Iso-C15:0 CoA Isopentadecanoyl-CoA -> Coenzyme A + proton + 1,2-diisopentadecanoyl-sn-glycerol 3-phosphate (13-methyl-tetradecanoyl, iso-C15)  (cytosol)
   Genes: 556263.3.peg.1119 or (556263.3.peg.1829 and 556263.3.peg.1830)

96. isopentadecanoyl-phosphatidate cytidylyltransferase
   CTP + proton + 1,2-diisopentadecanoyl-sn-glycerol 3-phosphate (13-methyl-tetradecanoyl, iso-C15) -> CDP-1,2-diisopentadecanoylglycerol (13-methyl-tetradecanoyl, iso-C15) + Diphosphate  (cytosol)
   Genes: 556263.3.peg.1120 or 556263.3.peg.1708

97. isopentadecanoyl-CDPdiacylglycerolsn-glycerol-3-phosphate 3-phosphatidyltransferase
   CDP-1,2-diisopentadecanoylglycerol (13-methyl-tetradecanoyl, iso-C15) + Glycerol 3-phosphate -> CMP + proton + Phosphatidylglycerophosphate (13-methyltetradecanoyl, iso-C15)  (cytosol)
   Genes: 556263.3.peg.1152 or 556263.3.peg.1175

98. isopentadecanoyl-Phosphatidylglycerophosphate phosphohydrolase
   Water + Phosphatidylglycerophosphate (13-methyltetradecanoyl, iso-C15) -> Phosphatidylglycerol (13-methyltetradecanoyl, iso-C15) + hydrogenphosphate  (cytosol)
   Genes: 556263.3.peg.625 or 556263.3.peg.817

99. isopentadecanoyl-CDPdiacylglycerol-serine O-phosphatidyltransferase
   CDP-1,2-diisopentadecanoylglycerol (13-methyl-tetradecanoyl, iso-C15) + L-serine -> CMP + proton + Phosphatidylserine (13-methyl-tetradecanoyl, iso-C15)  (cytosol)
   Genes: 556263.3.peg.1415

100. isopentadecanoyl-phosphatidylserine decarboxylase
   proton + Phosphatidylserine (13-methyl-tetradecanoyl, iso-C15) -> carbon dioxide + Phosphatidylethanolamine (13-methyl-tetradecanoyl, iso-C15)  (cytosol)
   Genes: 556263.3.peg.58

101. isohexadecanoyl-glycerol-3-phosphate O-acyltransferase
   Glycerol 3-phosphate + proton + fa6coa,Iso-C16:0 CoA Isohexadecanoyl-CoA -> 1-isohexadecanoyl-sn-glycerol 3-phosphate (14-methyl-pentadecanoyl, iso-C16) + Coenzyme A  (cytosol)
   Genes: 556263.3.peg.24 and 556263.3.peg.695

102. isohexadecanoyl-1-acylglycerol-3-phosphate O-acyltransferase
   1-isohexadecanoyl-sn-glycerol 3-phosphate (14-methyl-pentadecanoyl, iso-C16) + fa6coa,Iso-C16:0 CoA Isohexadecanoyl-CoA -> Coenzyme A + proton + 1,2-diisohexadecanoyl-sn-glycerol 3-phosphate (14-methyl-pentadecanoyl, iso-C16)  (cytosol)
   Genes: 556263.3.peg.1119 or (556263.3.peg.1829 and 556263.3.peg.1830)

103. isohexadecanoyl-phosphatidate cytidylyltransferase
   CTP + proton + 1,2-diisohexadecanoyl-sn-glycerol 3-phosphate (14-methyl-pentadecanoyl, iso-C16) -> CDP-1,2-diisohexadecanoylglycerol (14-methyl-pentadecanoyl, iso-C16) + Diphosphate  (cytosol)
   Genes: 556263.3.peg.1120 or 556263.3.peg.1708

104. isohexadecanoyl-CDPdiacylglycerolsn-glycerol-3-phosphate 3-phosphatidyltransferase
   CDP-1,2-diisohexadecanoylglycerol (14-methyl-pentadecanoyl, iso-C16) + Glycerol 3-phosphate -> CMP + proton + Phosphatidylglycerophosphate (14-methylpentadecanoyl, iso-C16)  (cytosol)
   Genes: 556263.3.peg.1152 or 556263.3.peg.1175

105. isohexadecanoyl-Phosphatidylglycerophosphate phosphohydrolase
   Water + Phosphatidylglycerophosphate (14-methylpentadecanoyl, iso-C16) -> Phosphatidylglycerol (14-methylpentadecanoyl, iso-C16) + hydrogenphosphate  (cytosol)
   Genes: 556263.3.peg.625 or 556263.3.peg.817

106. isohexadecanoyl-CDPdiacylglycerol-serine O-phosphatidyltransferase
   CDP-1,2-diisohexadecanoylglycerol (14-methyl-pentadecanoyl, iso-C16) + L-serine -> CMP + proton + Phosphatidylserine (14-methyl-pentadecanoyl, iso-C16)  (cytosol)
   Genes: 556263.3.peg.1415

107. isohexadecanoyl-phosphatidylserine decarboxylase
   proton + Phosphatidylserine (14-methyl-pentadecanoyl, iso-C16) -> carbon dioxide + Phosphatidylethanolamine (14-methyl-pentadecanoyl, iso-C16)  (cytosol)
   Genes: 556263.3.peg.58

108. isoheptadecanoyl-glycerol-3-phosphate O-acyltransferase
   Glycerol 3-phosphate + fa11coa, Iso-C17:0 CoA Isoheptadecanoyl-CoA -> 1-isoheptadecanoyl-sn-glycerol 3-phosphate (15-methyl-hexadecanoyl, iso-C17) + Coenzyme A  (cytosol)
   Genes: 556263.3.peg.24 and 556263.3.peg.695

109. isoheptadecanoyl-1-acylglycerol-3-phosphate O-acyltransferase
   1-isoheptadecanoyl-sn-glycerol 3-phosphate (15-methyl-hexadecanoyl, iso-C17) + fa11coa, Iso-C17:0 CoA Isoheptadecanoyl-CoA -> Coenzyme A + 1,2-diisoheptadecanoyl-sn-glycerol 3-phosphate (15-methyl-hexadecanoyl, iso-C17)  (cytosol)
   Genes: 556263.3.peg.1119 or (556263.3.peg.1829 and 556263.3.peg.1830)

110. isoheptadecanoyl-phosphatidate cytidylyltransferase
   CTP + proton + 1,2-diisoheptadecanoyl-sn-glycerol 3-phosphate (15-methyl-hexadecanoyl, iso-C17) -> CDP-1,2-diisoheptadecanoylglycerol (15-methyl-hexadecanoyl, iso-C17) + Diphosphate  (cytosol)
   Genes: 556263.3.peg.1120 or 556263.3.peg.1708

111. isoheptadecanoyl-CDPdiacylglycerolsn-glycerol-3-phosphate 3-phosphatidyltransferase
   CDP-1,2-diisoheptadecanoylglycerol (15-methyl-hexadecanoyl, iso-C17) + Glycerol 3-phosphate -> CMP + proton + Phosphatidylglycerophosphate (15-methyl-hexadecanoyl, iso-C17)  (cytosol)
   Genes: 556263.3.peg.1152 or 556263.3.peg.1175

112. isoheptadecanoyl-Phosphatidylglycerophosphate phosphohydrolase
   Water + Phosphatidylglycerophosphate (15-methyl-hexadecanoyl, iso-C17) -> Phosphatidylglycerol (15-methyl-hexadecanoyl, iso-C17) + hydrogenphosphate  (cytosol)
   Genes: 556263.3.peg.625 or 556263.3.peg.817

113. isoheptadecanoyl-CDPdiacylglycerol-serine O-phosphatidyltransferase
   CDP-1,2-diisoheptadecanoylglycerol (15-methyl-hexadecanoyl, iso-C17) + L-serine -> CMP + proton + Phosphatidylserine (15-methyl-hexadecanoyl, iso-C17)  (cytosol)
   Genes: 556263.3.peg.1415

114. isoheptadecanoyl-phosphatidylserine decarboxylase
   proton + Phosphatidylserine (15-methyl-hexadecanoyl, iso-C17) -> carbon dioxide + Phosphatidylethanolamine (15-methyl-hexadecanoyl, iso-C17)  (cytosol)
   Genes: 556263.3.peg.58

115. Glycerol-3-Phosphate Dehydrogenase (NAD), EC 1.1.1.8, 1.1.1.94
   Glycerol 3-phosphate + Nicotinamide adenine dinucleotide <-> Dihydroxyacetone phosphate + proton + Nicotinamide adenine dinucleotide - reduced  (cytosol)
   Genes: 556263.3.peg.696

116. glycerol-3-phosphate dehydrogenase (NADP), EC 1.1.1.94
   Glycerol 3-phosphate + Nicotinamide adenine dinucleotide phosphate <-> Dihydroxyacetone phosphate + proton + Nicotinamide adenine dinucleotide phosphate - reduced  (cytosol)
   Genes: 556263.3.peg.696

117. Phosphatidylserine syntase (n-C14:0)
   CDP-1,2-ditetradecanoylglycerol + L-serine -> CMP + proton + phosphatidylserine (ditetradecanoyl, n-C14:0)  (cytosol)
   Genes: 556263.3.peg.1415

118. Phosphatidylserine decarboxylase (n-C14:0)
   proton + phosphatidylserine (ditetradecanoyl, n-C14:0) -> carbon dioxide + phosphatidylethanolamine (ditetradecanoyl, n-C14:0)  (cytosol)
   Genes: 556263.3.peg.58

119. diacylglycerol kinase (n-C12:0)
   1,2-Diacyl-sn-glycerol (didodecanoyl, n-C12:0) + ATP -> ADP + proton + 1,2-didodecanoyl-sn-glycerol 3-phosphate  (cytosol)
   Genes: 556263.3.peg.791

120. diacylglycerol kinase (n-C14:0)
   1,2-Diacyl-sn-glycerol (ditetradecanoyl, n-C14:0) + ATP -> ADP + proton + 1,2-ditetradecanoyl-sn-glycerol 3-phosphate  (cytosol)
   Genes: 556263.3.peg.791

121. diacylglycerol kinase (n-C14:1)
   1,2-Diacyl-sn-glycerol (ditetradec-7-enoyl, n-C14:1) + ATP -> ADP + proton + 1,2-ditetradec-7-enoyl-sn-glycerol 3-phosphate  (cytosol)
   Genes: 556263.3.peg.791

122. diacylglycerol kinase (n-C16:0), EC 2.7.1.107
   1,2-Diacyl-sn-glycerol (dihexadecanoyl, n-C16:0) + ATP -> ADP + proton + 1,2-dihexadecanoyl-sn-glycerol 3-phosphate  (cytosol)
   Genes: 556263.3.peg.791

123. diacylglycerol kinase (n-C16:1)
   1,2-Diacyl-sn-glycerol (dihexadec-9-enoyl, n-C16:1) + ATP -> ADP + proton + 1,2-dihexadec-9-enoyl-sn-glycerol 3-phosphate  (cytosol)
   Genes: 556263.3.peg.791

124. diacylglycerol kinase (n-C18:0)
   1,2-Diacyl-sn-glycerol (dioctadecanoyl, n-C18:0) + ATP -> ADP + proton + 1,2-dioctadecanoyl-sn-glycerol 3-phosphate  (cytosol)
   Genes: 556263.3.peg.791

125. diacylglycerol kinase (n-C18:1)
   1,2-Diacyl-sn-glycerol (dioctadec-11-enoyl, n-C18:1) + ATP -> ADP + proton + 1,2-dioctadec-11-enoyl-sn-glycerol 3-phosphate  (cytosol)
   Genes: 556263.3.peg.791

126. Glycerophosphodiester Phosphodiesterase (Glycerophosphocholine), EC 3.1.4.2, 3.1.4.46
   sn-Glycero-3-phosphocholine + Water -> Choline + Glycerol 3-phosphate + proton  (cytosol)
   Genes: 556263.3.peg.1204 or 556263.3.peg.505

127. Glycerophosphodiester phosphodiesterase (Glycerophosphoethanolamine), EC 3.1.4.2, 3.1.4.46
   sn-Glycero-3-phosphoethanolamine + Water -> Ethanolamine + Glycerol 3-phosphate + proton  (cytosol)
   Genes: 556263.3.peg.1204 or 556263.3.peg.505

128. Glycerophosphodiester phosphodiesterase (Glycerophosphoglycerol), EC 3.1.4.46
   Glycerophosphoglycerol + Water -> Glycerol 3-phosphate + Glycerol + proton  (cytosol)
   Genes: 556263.3.peg.1204 or 556263.3.peg.505

129. anteisoheptadecanoyl-Diacylglycerol kinase
   1,2-Dianteisoheptadecanoyl-sn-glycerol + ATP -> ADP + proton + 1,2-dianteisoheptadecanoyl-sn-glycerol 3-phosphate (14-methyl-hexadecanoyl, anteiso-C17)  (cytosol)
   Genes: 556263.3.peg.791

130. anteisopentadecanoyl-Diacylglycerol kinase
   1,2-Dianteisopentadecanoyl-sn-glycerol + ATP -> ADP + proton + 1,2-dianteisopentadecanoyl-sn-glycerol 3-phosphate (12-methyl-tetradecanoyl, anteiso-C15)  (cytosol)
   Genes: 556263.3.peg.791

131. isoheptadecanoyl-Diacylglycerol kinase
   1,2-Diisoheptadecanoyl-sn-glycerol + ATP -> ADP + proton + 1,2-diisoheptadecanoyl-sn-glycerol 3-phosphate (15-methyl-hexadecanoyl, iso-C17)  (cytosol)
   Genes: 556263.3.peg.791

132. isohexadecanoyl-Diacylglycerol kinase
   1,2-Diisohexadecanoyl-sn-glycerol + ATP -> ADP + proton + 1,2-diisohexadecanoyl-sn-glycerol 3-phosphate (14-methyl-pentadecanoyl, iso-C16)  (cytosol)
   Genes: 556263.3.peg.791

133. isopentadecanoyl-Diacylglycerol kinase
   1,2-Diisopentadecanoyl-sn-glycerol + ATP -> ADP + proton + 1,2-diisopentadecanoyl-sn-glycerol 3-phosphate (13-methyl-tetradecanoyl, iso-C15)  (cytosol)
   Genes: 556263.3.peg.791

134. isotetradecanoyl-Diacylglycerol kinase
   1,2-Diisotetradecanoyl-sn-glycerol + ATP -> ADP + proton + 1,2-diisotetradecanoyl-sn-glycerol 3-phosphate (12-methyl-tridecanoyl, iso-C14)  (cytosol)
   Genes: 556263.3.peg.791